One subsystem of Results_151006_Aerobic_0.25_iMM904_NADcorrected_1127_FTHFLm_Rintala_Aerobic_g_m_n_c (tlawrence3/Tasmanian-Devil), a genome-scale metabolic model of Saccharomyces cerevisiae S288C: 6 reactions.
The model file names no subsystems; reactions are grouped by the subsystem or pathway that their identifiers have in BiGG, VMH, KEGG or MetaCyc, so a group may be only a fragment of its pathway.

1. CO2 vacuolar transport
   CO2 [cytosol] ⇌ CO2 [vacuole]

2. Glycogen vacuolar  transport  via autophagy
   Glycogen [cytosol] → Glycogen [vacuole]

3. Glucose transport  vacuolar
   D_Glucose [cytosol] ⇌ D_Glucose [vacuole]

4. Phosphatidylethanolamine vacuolar transport  yeast specific
   phosphatidylethanolamine yeast specific [cytosol] ⇌ phosphatidylethanolamine yeast specific [vacuole]

5. Phosphatidylserine vacuolar transport  yeast specific
   phosphatidylserine yeast specific [cytosol] ⇌ phosphatidylserine yeast specific [vacuole]

6. Trehalose vacuolar transport via proton symport
   Trehalose [cytosol] ⇌ Trehalose [vacuole]

Subsystem: Transport, Vacuolar